Tyrosine metabolism in Gordonibacter pamelaeae 7-10-1-b
Subsystem of Path2Models BMID000000142518, a genome-scale metabolic model of Gordonibacter pamelaeae 7-10-1-b. It holds 4 reactions and 3 genes.
The model assigns no subsystems; reactions are grouped by the KEGG pathway of their KEGG reaction, so a group may be only a fragment of its pathway. Arrows are two-way because the pipeline did not curate directions.

- 2-oxoglutarate + L-tyrosine zwitterion ⇌ 3-(4-hydroxyphenyl)pyruvate + L-glutamate in the intracellular. L-tyrosine:2-oxoglutarate aminotransferase (EC 2.6.1.1, 2.6.1.5, 2.6.1.57, 2.6.1.9), encoded by GPA_25850 or GPA_31930.
- H(+) + H2O + dioxygen + L-tyrosine zwitterion ⇌ H(+) + NH4(+) + 3-(4-hydroxyphenyl)pyruvate + hydrogen peroxide in the intracellular. L-Tyrosine:oxygen oxidoreductase (deaminating) (EC 1.4.3.2), encoded by GPA_25850 or GPA_31930.
- pyruvate + L-tyrosine zwitterion ⇌ 3-(4-hydroxyphenyl)pyruvate + L-alanine zwitterion in the intracellular. L-tyrosine:pyruvate aminotransferase (EC 2.6.1.58), encoded by GPA_25850 or GPA_31930.
- H(+) + NADH(2-) + (4-hydroxyphenyl)acetaldehyde ⇌ 2-(4-hydroxyphenyl)ethanol + NAD(+) in the intracellular. 4-Hydroxyphenylethanol:NAD+ oxidoreductase (EC 1.1.1.1, 1.1.1.90), encoded by GPA_04320.